One subsystem of reduced_model_S18 (LewisLabUCSD/iCHO3K), a genome-scale metabolic model of an organism or community that the file does not name: 7 reactions and 20 genes.

reaction | equation | compartment | EC | gene rule | PMID
Glyceraldehyde oxidoreductase (NADP) | NADP+ + glycerol <=> H+ + NADPH + d-glyceraldehyde | cytosol | - | Akr1a1 or Akr1b1 or Akr1b8 | -
1-acylglycerol-3-phosphate O-acyltransferase 1 | rtotal2coa c + lysophosphatidic acid => CoA + phosphatidate(2-) | cytosol | - | Agpat1 or Agpat2 or Agpat3 or Agpat4 or Agpat5 or Gpat4 | -
phosphatidic acid phosphatase | h2o + phosphatidate(2-) => phosphate + Diacylglycerol | cytosol | - | Plpp3 or Plpp1 or Plpp2 or Plpp5 | -
diacylglycerol acyltransferase | Diacylglycerol + rtotal3coa c => CoA + triglyceride | cytosol | - | Dgat2 or Dgat1 | -
Triacylglycerol Lipase | h2o + triglyceride => H+ + Diacylglycerol + r total 3 position | cytosol | - | Lpl or Pnpla3 or Pnpla2 | -
dihydroxyacetone phosphate acyltransferase | dihydroxyacetone phosphate + rtotalcoa => CoA + Dihydroxyacetone phosphate acyl ester | peroxisome | - | Gnpat | -
Triacylglycerol Lipase, extracellular | h2o + triglyceride => H+ + Diacylglycerol + r total 3 position | extracellular space | - | Lpl or Lipe | -

Subsystem: GLYCEROLIPID METABOLISM